Pathway: Microbial metabolism in diverse environments - Leadbetterella byssophila (part 2 of 2)
KEGG pathway lby01120
Organism: Leadbetterella byssophila (Prokaryotes > Bacteria > Bacteroidota > Leadbetterella)
Projected from a reference pathway through KEGG orthologs, so not all of it need apply to this organism.

Further reactions:
- Pyruvate <=> Acetyl-CoA. Pyruvate + CoA + NAD+ <=> Acetyl-CoA + CO2 + NADH + H+ (R00209, EC 1.2.1.104). Catalysed by pyruvate dehydrogenase E1 component subunit alpha: Lbys_2059; pyruvate dehydrogenase E1 component subunit beta: Lbys_1402; dihydrolipoyl dehydrogenase: Lbys_2718, Lbys_3490; pyruvate dehydrogenase E2 component (dihydrolipoyllysine-residue acetyltransferase): Lbys_1333.
- Succinate semialdehyde <=> Succinate. Succinate semialdehyde + NAD+ + H2O <=> Succinate + NADH + H+ (R00713, EC 1.2.1.16). Catalysed by succinate-semialdehyde dehydrogenase / glutarate-semialdehyde dehydrogenase: Lbys_0226.
- Succinate semialdehyde <=> Succinate. Succinate semialdehyde + NADP+ + H2O <=> Succinate + NADPH + H+ (R00714, EC 1.2.1.16, 1.2.1.79). Catalysed by succinate-semialdehyde dehydrogenase / glutarate-semialdehyde dehydrogenase: Lbys_0226.
- L-Glutamate <=> L-Glutamine. 2 L-Glutamate + NADP+ <=> L-Glutamine + 2-Oxoglutarate + NADPH + H+ (R00114, EC 1.4.1.13). Catalysed by glutamate synthase (NADPH) large chain: Lbys_1543; glutamate synthase (NADPH) small chain: Lbys_1542.
- L-Glutamate <=> 2-Oxoglutarate. L-Glutamate + NAD+ + H2O <=> 2-Oxoglutarate + Ammonia + NADH + H+ (R00243, EC 1.4.1.3). Catalysed by glutamate dehydrogenase (NAD(P)+): Lbys_2795.
- 2-Oxoglutarate <=> Succinyl-CoA. 2-Oxoglutarate + CoA + NAD+ <=> Succinyl-CoA + CO2 + NADH + H+ (R08549, EC 1.2.1.105). Catalysed by 2-oxoglutarate dehydrogenase E1 component: Lbys_3488; dihydrolipoyl dehydrogenase: Lbys_2718, Lbys_3490; 2-oxoglutarate dehydrogenase E2 component (dihydrolipoamide succinyltransferase): Lbys_3489, Lbys_3580.
- L-Glutamate <=> L-Glutamyl-tRNA(Glu). tRNA(Glu) + L-Glutamate + ATP <=> L-Glutamyl-tRNA(Glu) + Diphosphate + AMP (R05578, EC 6.1.1.17). Catalysed by glutamyl-tRNA synthetase: Lbys_0479.
- L-Glutamyl-tRNA(Glu) <=> (S)-4-Amino-5-oxopentanoate. L-Glutamyl-tRNA(Glu) + NADPH + H+ <=> (S)-4-Amino-5-oxopentanoate + tRNA(Glu) + NADP+ (R04109, EC 1.2.1.70). Catalysed by glutamyl-tRNA reductase: Lbys_2750.
- (S)-4-Amino-5-oxopentanoate <=> 5-Aminolevulinate. 5-Aminolevulinate <=> (S)-4-Amino-5-oxopentanoate (R02272, EC 5.4.3.8). Catalysed by glutamate-1-semialdehyde 2,1-aminomutase: Lbys_0557.
- 5-Aminolevulinate <=> Porphobilinogen. 2 5-Aminolevulinate <=> Porphobilinogen + 2 H2O (R00036, EC 4.2.1.24). Catalysed by porphobilinogen synthase: Lbys_1956.
- Porphobilinogen <=> Hydroxymethylbilane. 4 Porphobilinogen + H2O <=> Hydroxymethylbilane + 4 Ammonia (R00084, EC 2.5.1.61). Catalysed by hydroxymethylbilane synthase: Lbys_0744.
- Hydroxymethylbilane <=> Uroporphyrinogen III. Hydroxymethylbilane <=> Uroporphyrinogen III + H2O (R03165, EC 4.2.1.75). Catalysed by uroporphyrinogen-III synthase: Lbys_1726.
- Uroporphyrinogen III <=> Precorrin 2. 2 S-Adenosyl-L-methionine + Uroporphyrinogen III <=> 2 S-Adenosyl-L-homocysteine + Precorrin 2 (R03194, EC 2.1.1.107). Catalysed by uroporphyrin-III C-methyltransferase: Lbys_1791.
- 3-Phospho-D-glycerate <=> 3-Phosphonooxypyruvate. 3-Phospho-D-glycerate + NAD+ <=> 3-Phosphonooxypyruvate + NADH + H+ (R01513, EC 1.1.1.95). Catalysed by D-3-phosphoglycerate dehydrogenase / 2-oxoglutarate reductase: Lbys_0229, Lbys_0364, Lbys_1245.
- D-Glyceraldehyde 3-phosphate <=> 3-Phospho-D-glycerate. D-Glyceraldehyde 3-phosphate + NADP+ + H2O <=> 3-Phospho-D-glycerate + NADPH + H+ (R01058, EC 1.2.1.9). Catalysed by glyceraldehyde-3-phosphate dehydrogenase (NADP+): Lbys_2607.
- Glycerone phosphate <=> Methylglyoxal. Glycerone phosphate <=> Methylglyoxal + Orthophosphate (R01016, EC 4.2.3.3). Catalysed by methylglyoxal synthase: Lbys_1178.
- D-Ribose 5-phosphate <=> 5-Phospho-alpha-D-ribose 1-diphosphate. ATP + D-Ribose 5-phosphate <=> AMP + 5-Phospho-alpha-D-ribose 1-diphosphate (R01049, EC 2.7.6.1). Catalysed by ribose-phosphate pyrophosphokinase: Lbys_0088.
- L-Serine <=> O-Acetyl-L-serine. L-Serine + Acetyl-CoA <=> O-Acetyl-L-serine + CoA (R00586, EC 2.3.1.30). Catalysed by serine O-acetyltransferase: Lbys_0477, Lbys_2471.
- L-Serine <=> 5,10-Methylenetetrahydromethanopterin. L-Serine + 5,6,7,8-Tetrahydromethanopterin <=> 5,10-Methylenetetrahydromethanopterin + Glycine + H2O (R09099, EC 2.1.2.1). Catalysed by glycine hydroxymethyltransferase: Lbys_1737.
- 2-Phospho-D-glycerate <=> 3-Phospho-D-glycerate (R01518, EC 5.4.2.12). Catalysed by 2,3-bisphosphoglycerate-independent phosphoglycerate mutase: Lbys_1671.
- alpha-D-Glucose 6-phosphate <=> beta-D-Fructose 6-phosphate (R02740, EC 5.3.1.9). Catalysed by glucose-6-phosphate isomerase: Lbys_3384.
- Homogentisate <=> 4-Maleylacetoacetate. Homogentisate + Oxygen <=> 4-Maleylacetoacetate (R02519, EC 1.13.11.5). Catalysed by homogentisate 1,2-dioxygenase: Lbys_3502.
- 3,4-Dihydroxybenzoate <=> 3-Carboxy-cis,cis-muconate. 3,4-Dihydroxybenzoate + Oxygen <=> 3-Carboxy-cis,cis-muconate (R01631, EC 1.13.11.3). Catalysed by protocatechuate 3,4-dioxygenase, beta subunit: Lbys_0962.
- 2-Dehydro-3-deoxy-D-gluconate <=> (4S)-4,6-Dihydroxy-2,5-dioxohexanoate. 2-Dehydro-3-deoxy-D-gluconate + NAD+ <=> (4S)-4,6-Dihydroxy-2,5-dioxohexanoate + NADH + H+ (R01542, EC 1.1.1.127). Catalysed by 2-dehydro-3-deoxy-D-gluconate 5-dehydrogenase: Lbys_1643.
- L-Aspartate 4-semialdehyde <=> (2S,4S)-4-Hydroxy-2,3,4,5-tetrahydrodipicolinate. L-Aspartate 4-semialdehyde + Pyruvate <=> (2S,4S)-4-Hydroxy-2,3,4,5-tetrahydrodipicolinate + H2O (R10147, EC 4.3.3.7). Catalysed by 4-hydroxy-tetrahydrodipicolinate synthase: Lbys_0246, Lbys_1087, Lbys_1887.
- 3-Hydroxypimeloyl-CoA <=> 3-Oxopimeloyl-CoA. 3-Hydroxypimeloyl-CoA + NAD+ <=> 3-Oxopimeloyl-CoA + NADH + H+ (R05305, EC 1.1.1.35). Catalysed by 3-hydroxyacyl-CoA dehydrogenase: Lbys_2827.
- 3-Oxopimeloyl-CoA <=> Glutaryl-CoA. 3-Oxopimeloyl-CoA + CoA <=> Glutaryl-CoA + Acetyl-CoA (R05586, EC 2.3.1.16). Catalysed by acetyl-CoA acyltransferase: Lbys_2828.
- Xanthine <=> Urate. Xanthine + NAD+ + H2O <=> Urate + NADH + H+ (R02103, EC 1.17.1.4). Catalysed by xanthine dehydrogenase YagR molybdenum-binding subunit: Lbys_0347; xanthine dehydrogenase YagS FAD-binding subunit: Lbys_0346; xanthine dehydrogenase YagT iron-sulfur-binding subunit: Lbys_0345.
- Ammonia <=> L-Glutamine. ATP + L-Glutamate + Ammonia <=> ADP + Orthophosphate + L-Glutamine (R00253, EC 6.3.1.2). Catalysed by glutamine synthetase: Lbys_0888, Lbys_1143.
- 3'-Phosphoadenylyl sulfate <=> Adenylyl sulfate. 3'-Phosphoadenylyl sulfate + H2O <=> Adenylyl sulfate + Orthophosphate (R00508, EC 3.1.3.7). Catalysed by bifunctional oligoribonuclease and PAP phosphatase NrnA: Lbys_2673.
- O-Succinyl-L-homoserine + Hydrogen sulfide <=> L-Homocysteine + Succinate (R01288, EC 2.5.1.-). Catalysed by O-succinylhomoserine sulfhydrylase: Lbys_0315.
- Thiosulfate <=> Sulfite. Thiosulfate + Cyanide ion <=> Sulfite + Thiocyanate (R01931, EC 2.8.1.1). Catalysed by thiosulfate sulfurtransferase: Lbys_0972.
- UDP-glucose <=> UDP-glucuronate. UDP-glucose + H2O + 2 NAD+ <=> UDP-glucuronate + 2 NADH + 2 H+ (R00286, EC 1.1.1.22). Catalysed by UDPglucose 6-dehydrogenase: Lbys_0096.
- D-Fructose 1-phosphate <=> Glycerone phosphate. D-Fructose 1-phosphate <=> Glycerone phosphate + D-Glyceraldehyde (R02568, EC 4.1.2.13). Catalysed by fructose-bisphosphate aldolase, class II: Lbys_0012, Lbys_3010.
- D-Glucose 1-phosphate <=> alpha-D-Glucose. D-Glucose 1-phosphate + H2O <=> alpha-D-Glucose + Orthophosphate (R00947, EC 3.1.3.10). Catalysed by glucose-1-phosphatase: Lbys_0312.
- alpha-D-Glucose <=> beta-D-Glucose (R01602, EC 5.1.3.3). Catalysed by aldose 1-epimerase: Lbys_2505.
- D-Glucono-1,5-lactone <=> D-Gluconic acid. D-Glucono-1,5-lactone + H2O <=> D-Gluconic acid (R01519, EC 3.1.1.17). Catalysed by gluconolactonase: Lbys_1448.
- beta-D-Glucose <=> beta-D-Glucose 6-phosphate. ATP + beta-D-Glucose <=> ADP + beta-D-Glucose 6-phosphate (R01600, EC 2.7.1.2). Catalysed by glucokinase: Lbys_2938.
- alpha-D-Glucose <=> alpha-D-Glucose 6-phosphate. ATP + alpha-D-Glucose <=> ADP + alpha-D-Glucose 6-phosphate (R01786, EC 2.7.1.2). Catalysed by glucokinase: Lbys_2938.
- D-Glucose 1-phosphate <=> alpha-D-Glucose 6-phosphate (R00959, EC 5.4.2.2). Catalysed by phosphoglucomutase: Lbys_1694.
- myo-Inositol <=> 2,4,6/3,5-Pentahydroxycyclohexanone. myo-Inositol + NAD+ <=> 2,4,6/3,5-Pentahydroxycyclohexanone + NADH + H+ (R01183, EC 1.1.1.18). Catalysed by myo-inositol 2-dehydrogenase / D-chiro-inositol 1-dehydrogenase: Lbys_0019, Lbys_1268.
- 2,4,6/3,5-Pentahydroxycyclohexanone <=> 3D-3,5/4-Trihydroxycyclohexane-1,2-dione. 2,4,6/3,5-Pentahydroxycyclohexanone <=> 3D-3,5/4-Trihydroxycyclohexane-1,2-dione + H2O (R02782, EC 4.2.1.44). Catalysed by inosose dehydratase: Lbys_0018.
- 3D-3,5/4-Trihydroxycyclohexane-1,2-dione <=> 5-Deoxy-D-glucuronate. 3D-3,5/4-Trihydroxycyclohexane-1,2-dione + H2O <=> 5-Deoxy-D-glucuronate (R08603, EC 3.7.1.22). Catalysed by 3D-(3,5/4)-trihydroxycyclohexane-1,2-dione acylhydrolase (decyclizing): Lbys_0015.
- 5-Deoxy-D-glucuronate <=> 2-Deoxy-5-keto-D-gluconic acid (R08503, EC 5.3.1.30). Catalysed by 5-deoxy-glucuronate isomerase: Lbys_0013.
- 2-Deoxy-5-keto-D-gluconic acid <=> 2-Deoxy-5-keto-D-gluconic acid 6-phosphate. 2-Deoxy-5-keto-D-gluconic acid + ATP <=> 2-Deoxy-5-keto-D-gluconic acid 6-phosphate + ADP (R05661, EC 2.7.1.92). Catalysed by 5-dehydro-2-deoxygluconokinase: Lbys_0014.
- D-Glucuronate <=> D-Fructuronate (R01482, EC 5.3.1.12). Catalysed by glucuronate isomerase: Lbys_1618.
- Pyridoxamine <=> Pyridoxal. Pyridoxamine + H2O + Oxygen <=> Pyridoxal + Ammonia + Hydrogen peroxide (R01710, EC 1.4.3.5). Catalysed by pyridoxamine 5'-phosphate oxidase: Lbys_1433.
- Pyridoxine <=> Pyridoxal. Pyridoxine + Oxygen <=> Pyridoxal + Hydrogen peroxide (R01711, EC 1.4.3.5). Catalysed by pyridoxamine 5'-phosphate oxidase: Lbys_1433.
- L-Homoserine <=> O-Phospho-L-homoserine. ATP + L-Homoserine <=> ADP + O-Phospho-L-homoserine (R01771, EC 2.7.1.39). Catalysed by homoserine kinase: Lbys_0630.
- O-Phospho-L-homoserine <=> L-Threonine. O-Phospho-L-homoserine + H2O <=> L-Threonine + Orthophosphate (R01466, EC 4.2.3.1). Catalysed by threonine synthase: Lbys_1908.
- L-Threonine <=> Glycine. L-Threonine <=> Glycine + Acetaldehyde (R00751, EC 4.1.2.48). Catalysed by threonine aldolase: Lbys_1431.
- L-Homoserine <=> L-Aspartate 4-semialdehyde. L-Homoserine + NAD+ <=> L-Aspartate 4-semialdehyde + NADH + H+ (R01773, EC 1.1.1.3). Catalysed by bifunctional aspartokinase / homoserine dehydrogenase 1: Lbys_0631.
- L-Homoserine <=> L-Aspartate 4-semialdehyde. L-Homoserine + NADP+ <=> L-Aspartate 4-semialdehyde + NADPH + H+ (R01775, EC 1.1.1.3). Catalysed by bifunctional aspartokinase / homoserine dehydrogenase 1: Lbys_0631.
- L-Homoserine <=> O-Succinyl-L-homoserine. Succinyl-CoA + L-Homoserine <=> CoA + O-Succinyl-L-homoserine (R01777, EC 2.3.1.46). Catalysed by homoserine O-acetyltransferase/O-succinyltransferase: Lbys_3238.
- Pectin <=> Pectate. Pectin + n H2O <=> n Methanol + Pectate (R02362, EC 3.1.1.11). Catalysed by pectinesterase: Lbys_0587, Lbys_1625.
- L-Rhamnose <=> L-Rhamnulose (R02437, EC 5.3.1.14). Catalysed by L-rhamnose isomerase / sugar isomerase: Lbys_2341.
- 2,4-Diketo-3-deoxy-L-fuconate <=> (S)-Lactate. 2,4-Diketo-3-deoxy-L-fuconate + H2O <=> (S)-Lactate + Pyruvate (R10691, EC 3.7.1.26). Catalysed by 2,4-didehydro-3-deoxy-L-rhamnonate hydrolase: Lbys_1938.
- epsilon-Caprolactone <=> 6-Hydroxyhexanoic acid. epsilon-Caprolactone + H2O <=> 6-Hydroxyhexanoic acid (R03751, EC 3.1.1.17). Catalysed by gluconolactonase: Lbys_1448.
- LL-2,6-Diaminoheptanedioate <=> meso-2,6-Diaminoheptanedioate (R02735, EC 5.1.1.7). Catalysed by diaminopimelate epimerase: Lbys_3407.
- meso-2,6-Diaminoheptanedioate <=> L-Lysine. meso-2,6-Diaminoheptanedioate <=> L-Lysine + CO2 (R00451, EC 4.1.1.20). Catalysed by diaminopimelate decarboxylase: Lbys_1029.
- D-Allose 6-phosphate <=> D-Allulose 6-phosphate (R09030, EC 5.3.1.6). Catalysed by ribose 5-phosphate isomerase B: Lbys_0696.
- 3-Hydroxy-3-(4-methylpent-3-en-1-yl)glutaryl-CoA <=> 7-Methyl-3-oxo-6-octenoyl-CoA. 3-Hydroxy-3-(4-methylpent-3-en-1-yl)glutaryl-CoA <=> 7-Methyl-3-oxo-6-octenoyl-CoA + Acetate (R08090, EC 4.1.3.4). Catalysed by hydroxymethylglutaryl-CoA lyase: Lbys_2972.
- 7-Methyl-3-oxo-6-octenoyl-CoA <=> 5-Methylhex-4-enoyl-CoA + Acetyl-CoA. 7-Methyl-3-oxo-6-octenoyl-CoA + CoA <=> 5-Methylhex-4-enoyl-CoA + Acetyl-CoA (R08091, EC 2.3.1.16). Catalysed by acetyl-CoA acyltransferase: Lbys_2828.
- 5-Methyl-3-oxo-4-hexenoyl-CoA <=> 3-Methylcrotonyl-CoA. 5-Methyl-3-oxo-4-hexenoyl-CoA + CoA <=> 3-Methylcrotonyl-CoA + Acetyl-CoA (R08095, EC 2.3.1.16). Catalysed by acetyl-CoA acyltransferase: Lbys_2828.
- O-Phospho-L-serine <=> 3-Phosphonooxypyruvate. O-Phospho-L-serine + 2-Oxoglutarate <=> 3-Phosphonooxypyruvate + L-Glutamate (R04173, EC 2.6.1.52). Catalysed by phosphoserine aminotransferase: Lbys_0633, Lbys_1176.
- 2,3,4,5-Tetrahydrodipicolinate <=> (2S,4S)-4-Hydroxy-2,3,4,5-tetrahydrodipicolinate. 2,3,4,5-Tetrahydrodipicolinate + NAD+ + H2O <=> (2S,4S)-4-Hydroxy-2,3,4,5-tetrahydrodipicolinate + NADH + H+ (R04198, EC 1.17.1.8). Catalysed by 4-hydroxy-tetrahydrodipicolinate reductase: Lbys_0935.
- 2,3,4,5-Tetrahydrodipicolinate <=> (2S,4S)-4-Hydroxy-2,3,4,5-tetrahydrodipicolinate. 2,3,4,5-Tetrahydrodipicolinate + NADP+ + H2O <=> (2S,4S)-4-Hydroxy-2,3,4,5-tetrahydrodipicolinate + NADPH + H+ (R04199, EC 1.17.1.8). Catalysed by 4-hydroxy-tetrahydrodipicolinate reductase: Lbys_0935.
- Protoanemonin <=> cis-Acetylacrylate. Protoanemonin + H2O <=> cis-Acetylacrylate (R05510, EC 3.1.1.45). Catalysed by carboxymethylenebutenolidase: Lbys_3605.
- 2,3,4,5-Tetrahydrodipicolinate <=> N-Succinyl-2-L-amino-6-oxoheptanedioate. Succinyl-CoA + 2,3,4,5-Tetrahydrodipicolinate + H2O <=> CoA + N-Succinyl-2-L-amino-6-oxoheptanedioate (R04365, EC 2.3.1.117). Catalysed by 2,3,4,5-tetrahydropyridine-2,6-dicarboxylate N-succinyltransferase: Lbys_0925.
- N-Succinyl-LL-2,6-diaminoheptanedioate <=> N-Succinyl-2-L-amino-6-oxoheptanedioate. N-Succinyl-LL-2,6-diaminoheptanedioate + 2-Oxoglutarate <=> N-Succinyl-2-L-amino-6-oxoheptanedioate + L-Glutamate (R04475, EC 2.6.1.17). Catalysed by acetylornithine/N-succinyldiaminopimelate aminotransferase: Lbys_1951.
- cis-4-Carboxymethylenebut-2-en-4-olide <=> 2-Maleylacetate. cis-4-Carboxymethylenebut-2-en-4-olide + H2O <=> 2-Maleylacetate (R03893, EC 3.1.1.45). Catalysed by carboxymethylenebutenolidase: Lbys_3605.
- Chloroacetaldehyde <=> Chloroacetic acid. Chloroacetaldehyde + NAD+ + H2O <=> Chloroacetic acid + NADH + H+ (R05286, EC 1.2.1.3). Catalysed by aldehyde dehydrogenase (NAD+): Lbys_0218, Lbys_2891.
- trans-3-Chloroallyl aldehyde <=> trans-3-Chloroacrylic acid. trans-3-Chloroallyl aldehyde + H2O <=> trans-3-Chloroacrylic acid + 2 H+ (R05237, EC 1.2.1.3). Catalysed by aldehyde dehydrogenase (NAD+): Lbys_0218, Lbys_2891.
- cis-3-Chloroallyl aldehyde <=> cis-3-Chloroacrylic acid. cis-3-Chloroallyl aldehyde + H2O <=> cis-3-Chloroacrylic acid + 2 H+ (R05238, EC 1.2.1.3). Catalysed by aldehyde dehydrogenase (NAD+): Lbys_0218, Lbys_2891.
- Benzoylacetyl-CoA <=> Benzoyl-CoA. Benzoylacetyl-CoA + CoA <=> Benzoyl-CoA + Acetyl-CoA (R05506, EC 2.3.1.16). Catalysed by acetyl-CoA acyltransferase: Lbys_2828.
- cis-2-Chloro-4-carboxymethylenebut-2-en-1,4-olide <=> 2-Chloromaleylacetate. cis-2-Chloro-4-carboxymethylenebut-2-en-1,4-olide + H2O <=> 2-Chloromaleylacetate (R05511, EC 3.1.1.45). Catalysed by carboxymethylenebutenolidase: Lbys_3605.
- trans-4-Carboxymethylenebut-2-en-4-olide <=> 2-Maleylacetate. trans-4-Carboxymethylenebut-2-en-4-olide + H2O <=> 2-Maleylacetate (R06838, EC 3.1.1.45). Catalysed by carboxymethylenebutenolidase: Lbys_3605.
- D-Mannonate <=> 2-Dehydro-3-deoxy-D-gluconate. D-Mannonate <=> 2-Dehydro-3-deoxy-D-gluconate + H2O (R05606, EC 4.2.1.8). Catalysed by mannonate dehydratase: Lbys_2327, Lbys_3520.
- 2,5-Dichloro-carboxymethylenebut-2-en-4-olide <=> 2,5-Dichloro-4-oxohex-2-enedioate. 2,5-Dichloro-carboxymethylenebut-2-en-4-olide + H2O <=> 2,5-Dichloro-4-oxohex-2-enedioate (R06835, EC 3.1.1.45). Catalysed by carboxymethylenebutenolidase: Lbys_3605.
- 5-Fluoromuconolactone <=> 2-Maleylacetate. 5-Fluoromuconolactone + H2O <=> 2-Maleylacetate + Hydrofluoric acid (R08120, EC 3.1.1.45). Catalysed by carboxymethylenebutenolidase: Lbys_3605.
- 4-Fluoromuconolactone <=> 2-Maleylacetate. 4-Fluoromuconolactone + H2O <=> 2-Maleylacetate + Hydrofluoric acid (R08121, EC 3.1.1.45). Catalysed by carboxymethylenebutenolidase: Lbys_3605.
- L-Fucono-1,5-lactone <=> L-Fuconate. L-Fucono-1,5-lactone + H2O <=> L-Fuconate (R10689, EC 3.1.1.120). Catalysed by L-fucono-1,5-lactonase: Lbys_1528.
- 2,3,5-Trichlorodienelactone <=> 2,3,5-Trichloromaleylacetate. 2,3,5-Trichlorodienelactone + H2O <=> 2,3,5-Trichloromaleylacetate (R09136, EC 3.1.1.45). Catalysed by carboxymethylenebutenolidase: Lbys_3605.
- 3-Chloro-2-methyldienelactone <=> 3-Chloro-2-methylmaleylacetate. 3-Chloro-2-methyldienelactone + H2O <=> 3-Chloro-2-methylmaleylacetate (R09220, EC 3.1.1.45). Catalysed by carboxymethylenebutenolidase: Lbys_3605.
- 2-Chloro-5-methyl-cis-dienelactone <=> 2-Chloro-5-methylmaleylacetate. 2-Chloro-5-methyl-cis-dienelactone + H2O <=> 2-Chloro-5-methylmaleylacetate (R09222, EC 3.1.1.45). Catalysed by carboxymethylenebutenolidase: Lbys_3605.
- 1D-chiro-Inositol <=> 1-Keto-D-chiro-inositol. 1D-chiro-Inositol + NAD+ <=> 1-Keto-D-chiro-inositol + NADH + H+ (R09951, EC 1.1.1.369). Catalysed by myo-inositol 2-dehydrogenase / D-chiro-inositol 1-dehydrogenase: Lbys_0019, Lbys_1268.
- beta-L-Fucopyranose <=> L-Fucono-1,5-lactone. beta-L-Fucopyranose + NADP+ <=> L-Fucono-1,5-lactone + NADPH + H+ (R13105, EC 1.1.1.435). Catalysed by L-fucose dehydrogenase: Lbys_2061.
- 3,24-Dioxocholest-4-en-26-oyl-CoA <=> 3-Oxochol-4-en-24-oyl-CoA. 3,24-Dioxocholest-4-en-26-oyl-CoA + CoA <=> 3-Oxochol-4-en-24-oyl-CoA + Propanoyl-CoA (R13467, EC 2.3.1.16). Catalysed by acetyl-CoA acyltransferase: Lbys_2828.
- 3,22-Dioxochol-4-en-24-oyl-CoA <=> 3-Oxopregnene-20-carboxyl-CoA. 3,22-Dioxochol-4-en-24-oyl-CoA + CoA <=> 3-Oxopregnene-20-carboxyl-CoA + Acetyl-CoA (R13471, EC 2.3.1.16). Catalysed by acetyl-CoA acyltransferase: Lbys_2828.
- 3-[(3aS,4S,5R,7aS)-5-Hydroxy-7a-methyl-1-oxooctahydro-1H-inden-4-yl]-3-oxopropanoyl-CoA <=> (3aS,4S,5R,7aS)-5-Hydroxy-7a-methyl-1-oxooctahydro-1H-indene-4-carboxyl-CoA + Acetyl-CoA. 3-[(3aS,4S,5R,7aS)-5-Hydroxy-7a-methyl-1-oxooctahydro-1H-inden-4-yl]-3-oxopropanoyl-CoA + CoA <=> (3aS,4S,5R,7aS)-5-Hydroxy-7a-methyl-1-oxooctahydro-1H-indene-4-carboxyl-CoA + Acetyl-CoA (R13479, EC 2.3.1.16). Catalysed by acetyl-CoA acyltransferase: Lbys_2828.
- 9-Carboxy-6-methyl-3,7-dioxononanoyl-CoA <=> 7-Carboxy-4-methyl-5-oxoheptanoyl-CoA. 9-Carboxy-6-methyl-3,7-dioxononanoyl-CoA + CoA <=> 7-Carboxy-4-methyl-5-oxoheptanoyl-CoA + Acetyl-CoA (R13483, EC 2.3.1.16). Catalysed by acetyl-CoA acyltransferase: Lbys_2828.

Other genes on the map:
- Lbys_1642: 4-deoxy-L-threo-5-hexulose uronate isomerase [K01815; EC 5.3.1.17]
- Lbys_1924: protein of unknown function DUF718 [K29028; EC 5.1.3.29]

Modules complete in this genome:
- Pentose phosphate pathway, non-oxidative phase, fructose-6P => ribose-5P (M00007)
- Galacturonate degradation, bacteria, galacturonate => pyruvate + glyceraldehyde-3P (M00631)
- CAM (Crassulacean acid metabolism), dark (M00168)
